BiGGr 562_17358: Cell Envelope Biosynthesis
Organism: Escherichia coli (genome 562.17358)
54 reactions and 34 genes.
The model file names no subsystems; reactions are grouped by the subsystem or pathway that their identifiers have in BiGG, VMH, KEGG or MetaCyc, so a group may be only a fragment of its pathway.

1. phosphoglucosamine mutase (PGAMT), EC 5.4.2.10
   alpha-D-glucosamine 1-phosphate(1-) <=> alpha-D-glucosamine 6-phosphate(1-)  (cytosol)
   Genes: EEFDBINF_03898

2. glutamate racemase (GLUR), EC 5.1.1.3
   D-glutamate(1-) <=> L-glutamate(1-)  (cytosol)
   Genes: EEFDBINF_04741

3. glucosamine-1-phosphate N-acetyltransferase (G1PACT), EC 2.3.1.157, 2.3.1.4
   acetyl-CoA(4-) + alpha-D-glucosamine 1-phosphate(1-) => N-acetyl-alpha-D-glucosamine 1-phosphate(2-) + coenzyme A(4-) + hydron  (cytosol)
   Genes: EEFDBINF_04490

4. UDP-N-acetylglucosamine diphosphorylase (UAGDP), EC 2.7.7.23
   N-acetyl-alpha-D-glucosamine 1-phosphate(2-) + hydron + UTP(4-) => diphosphate(3-) + UDP-N-acetyl-alpha-D-glucosamine(2-)  (cytosol)
   Genes: EEFDBINF_04490

5. UDP-N-acetylglucosamine 2-epimerase (UAG2E), EC 5.1.3.14
   UDP-N-acetyl-alpha-D-glucosamine(2-) <=> UDP-N-acetyl-alpha-D-mannosamine(2-)  (cytosol)
   Genes: EEFDBINF_04546

6. UDP-N-acetyl-D-mannosamine oxidoreductase (UACMAMO), EC 1.1.1.336
   H2O + 2 NAD(1-) + UDP-N-acetyl-alpha-D-mannosamine(2-) => 3 hydron + 2 NADH(2-) + UDP-N-acetyl-alpha-D-mannosaminouronate(3-)  (cytosol)
   Genes: EEFDBINF_04547

7. glucose-1-phosphate thymidylyltransferase (G1PTT), EC 2.7.7.24
   dTTP(4-) + D-glucopyranose 1-phosphate(2-) + hydron => dTDP-alpha-D-glucose(2-) + diphosphate(3-)  (cytosol)
   Genes: EEFDBINF_04549

8. dTDPglucose 4,6-dehydratase (TDPGDH), EC 4.2.1.46
   dTDP-alpha-D-glucose(2-) => dTDP-4-dehydro-6-deoxy-alpha-D-glucose(2-) + H2O  (cytosol)
   Genes: EEFDBINF_02514

9. dTDP-4-dehydrorhamnose 3,5-epimerase (TDPDRE), EC 5.1.3.13
   dTDP-4-dehydro-6-deoxy-alpha-D-glucose(2-) => dTDP-4-dehydro-beta-L-rhamnose(2-)  (cytosol)
   Genes: GAP

10. dTDP-4-dehydrorhamnose reductase (TDPDRR), EC 1.1.1.133
   dTDP-4-dehydro-beta-L-rhamnose(2-) + hydron + NADPH(4-) => dTDP-6-deoxy-beta-L-mannose(2-) + NADP(3-)  (cytosol)
   Genes: GAP

11. UDP-N-acetylenolpyruvoylglucosamine reductase (UAPGR), EC 1.3.1.98
   hydron + NADPH(4-) + UDP-N-acetyl-3-O-(1-carboxylatovinyl)-alpha-D-glucosamine(3-) => NADP(3-) + UDP-N-acetyl-alpha-D-muramate(3-)  (cytosol)
   Genes: EEFDBINF_04746

12. UDP-N-acetylmuramoyl-L-alanine synthetase (UAMAS), EC 6.3.2.8
   L-alanine + ATP(4-) + UDP-N-acetyl-alpha-D-muramate(3-) => ADP(3-) + hydron + phosphate + UDP-N-acetylmuramoyl-L-alaninate(3-)  (cytosol)
   Genes: EEFDBINF_00087

13. D-alanine-D-alanine ligase (reversible) (ALAALAr), EC 6.3.2.4
   2 D-alanine + ATP(4-) <=> ADP(3-) + D-alanyl-D-alanine zwitterion + hydron + phosphate  (cytosol)
   Genes: EEFDBINF_00409 or EEFDBINF_00088

14. UDP-N-acetylmuramoyl-L-alanyl-D-glutamyl-meso-2,6-diaminopimeloyl-D-alanyl-D-alanine synthetase (UGMDDS), EC 6.3.2.10
   D-alanyl-D-alanine zwitterion + ATP(4-) + UDP-N-acetyl-alpha-D-muramoyl-L-alanyl-D-gamma-glutamyl-meso-2,6-diaminoheptanedioate(4-) => ADP(3-) + hydron + phosphate + UDP-N-acetylmuramoyl-L-alanyl-gamma-D-glutamyl-meso-2,6-diaminopimeloyl-D-alanyl-D-alaninate(4-)  (cytosol)
   Genes: EEFDBINF_00082

15. UTP-glucose-1-phosphate uridylyltransferase (irreversible) (GALUi), EC 2.7.7.64, 2.7.7.9
   D-glucopyranose 1-phosphate(2-) + hydron + UTP(4-) => diphosphate(3-) + UDP-alpha-D-glucose(2-)  (cytosol)
   Genes: EEFDBINF_02528

16. UDPglucose 6-dehydrogenase (UDPGD), EC 1.1.1.22
   H2O + 2 NAD(1-) + UDP-alpha-D-glucose(2-) => 3 hydron + 2 NADH(2-) + UDP-alpha-D-glucuronate(3-)  (cytosol)
   Genes: EEFDBINF_02515

17. GDP-4-oxo-L-fucose reductase (GOFUCR), EC 1.1.1.271
   GDP-4-dehydro-6-deoxy-alpha-D-mannose(2-) + hydron + NADPH(4-) => GDP-beta-L-fucose(2-) + NADP(3-)  (cytosol)
   Genes: GAP

18. mannose-1-phosphate guanylyltransferase (GDP) (MAN1PT2), EC 2.7.7.22
   GDP(3-) + hydron + alpha-D-mannose 1-phosphate(2-) => GDP-alpha-D-mannose(2-) + phosphate  (cytosol)
   Genes: EEFDBINF_02524

19. GDP-mannose phyrophosphatase (GDPMNP), EC 3.6.1.-, 3.6.1.21
   GDP-alpha-D-mannose(2-) + H2O => guanosine 5'-monophosphate(2-) + 2 hydron + alpha-D-mannose 1-phosphate(2-)  (cytosol)
   Genes: EEFDBINF_03053

20. GDP-mannose mannosyl hydrolase (GDPMNH)
   GDP-alpha-D-mannose(2-) + H2O => GDP(3-) + hydron + D-mannopyranose  (cytosol)
   Genes: GAP

21. undecaprenyl-phosphate glucose phosphotransferase (UDPGPT)
   ditrans,polycis-undecaprenyl phosphate(2-) + UDP-alpha-D-glucose(2-) <=> alpha-D-glucosyl ditrans,polycis-undecaprenyl diphosphate(2-) + uridine 5'-monophosphate(2-)  (cytosol)
   Genes: GAP

22. phospho-N-acetylmuramoyl-pentapeptide-transferase (meso-2,6-diaminopimelate) (PAPPT3), EC 2.7.8.13
   ditrans,polycis-undecaprenyl phosphate(2-) + UDP-N-acetylmuramoyl-L-alanyl-gamma-D-glutamyl-meso-2,6-diaminopimeloyl-D-alanyl-D-alaninate(4-) => undecaprenyldiphospho-N-acetylmuramoyl-L-alanyl-D-gamma-glutamyl-meso-2,6-diaminopimeloyl-D-alanyl-D-alanine(4-) + uridine 5'-monophosphate(2-)  (cytosol)
   Genes: EEFDBINF_00083

23. UDP-N-acetylglucosamine-N-acetylmuramyl-(pentapeptide)pyrophosphoryl-undecaprenol N-acetylglucosamine transferase (UAGPT3), EC 2.4.1.227
   UDP-N-acetyl-alpha-D-glucosamine(2-) + undecaprenyldiphospho-N-acetylmuramoyl-L-alanyl-D-gamma-glutamyl-meso-2,6-diaminopimeloyl-D-alanyl-D-alanine(4-) => hydron + undecaprenyldiphospho-N-acetyl-(N-acetylglucosaminyl)muramoyl-L-alanyl-D-gamma-glutamyl-meso-2,6-diaminopimeloyl-D-alanyl-D-alanine(4-) + UDP(3-)  (cytosol)
   Genes: EEFDBINF_00086

24. UDP-N-acetylmuramoyl-L-alanyl-D-glutamate synthetase (UAMAGS), EC 6.3.2.9
   ATP(4-) + D-glutamate(1-) + UDP-N-acetylmuramoyl-L-alaninate(3-) => ADP(3-) + hydron + phosphate + UDP-N-acetyl-alpha-D-muramoyl-L-alanyl-D-glutamate(4-)  (cytosol)
   Genes: EEFDBINF_00084

25. UDP-N-acetylmuramoyl-L-alanyl-D-glutamyl-meso-2,6-diaminopimelate synthetase (UAAGDS), EC 6.3.2.13
   meso-2,6-diaminopimelic acid dizwitterion + ATP(4-) + UDP-N-acetyl-alpha-D-muramoyl-L-alanyl-D-glutamate(4-) => ADP(3-) + hydron + phosphate + UDP-N-acetyl-alpha-D-muramoyl-L-alanyl-D-gamma-glutamyl-meso-2,6-diaminoheptanedioate(4-)  (cytosol)
   Genes: EEFDBINF_00081

26. UDP-N-acetyl-D-mannosaminuronic acid transferase (ACMAMUT), EC 2.4.1.180
   UDP-N-acetyl-alpha-D-mannosaminouronate(3-) + N-acetyl-alpha-D-glucosaminyl-1-diphospho-ditrans,polycis-undecaprenol(2-) => hydron + UDP(3-) + beta-D-ManNAcA-(1->4)-alpha-D-GlcNAc-1-diphospho-ditrans,polycis-undecaprenol(3-)  (cytosol)
   Genes: EEFDBINF_04555

27. UDP-N-acetylglucosamine:undecaprenylphosphate N-acetylglucosamine -1-phosphate transferase (ACGAMT)
   UDP-N-acetyl-alpha-D-glucosamine(2-) + ditrans,polycis-undecaprenyl phosphate(2-) => uridine 5'-monophosphate(2-) + N-acetyl-alpha-D-glucosaminyl-1-diphospho-ditrans,polycis-undecaprenol(2-)  (cytosol)
   Genes: EEFDBINF_04544

28. fatty-acid-CoA ligase (hexadecanoate transport via vectoral Co-A coupling) (FACOAL160t2pp)
   ATP(4-) [cytosol] + coenzyme A(4-) [cytosol] + hydron [periplasm] + hexadecanoate [periplasm] => adenosine 5'-monophosphate(2-) [cytosol] + hydron [cytosol] + palmitoyl-CoA(4-) [cytosol] + diphosphate(3-) [cytosol]
   Genes: EEFDBINF_01994 or EEFDBINF_02126

29. fatty-acid-CoA thioesterase (hexadecanoate) (FACOAE160), EC 3.1.2.2, 3.1.2.22
   H2O + palmitoyl-CoA(4-) => coenzyme A(4-) + hydron + hexadecanoate  (cytosol)
   Genes: EEFDBINF_00481

30. fatty-acid-CoA ligase (octadecanoate transport via vectoral Co-A coupling) (FACOAL180t2pp)
   ATP(4-) [cytosol] + coenzyme A(4-) [cytosol] + hydron [periplasm] + octadecanoate [periplasm] => adenosine 5'-monophosphate(2-) [cytosol] + hydron [cytosol] + diphosphate(3-) [cytosol] + stearoyl-CoA(4-) [cytosol]
   Genes: EEFDBINF_01994 or EEFDBINF_02126

31. fatty-acid-CoA thioesterase (octadecanoate) (FACOAE180), EC 3.1.2.2
   H2O + stearoyl-CoA(4-) => coenzyme A(4-) + hydron + octadecanoate  (cytosol)
   Genes: EEFDBINF_00481

32. fatty-acid-CoA ligase (octanoate transport via vectoral Co-A coupling) (FACOAL80t2pp)
   ATP(4-) [cytosol] + coenzyme A(4-) [cytosol] + hydron [periplasm] + octanoate [periplasm] => adenosine 5'-monophosphate(2-) [cytosol] + hydron [cytosol] + octanoyl-CoA(4-) [cytosol] + diphosphate(3-) [cytosol]
   Genes: EEFDBINF_02126 or EEFDBINF_01994

33. fatty-acid-CoA thioesterase (octanoate) (FACOAE80)
   H2O + octanoyl-CoA(4-) => coenzyme A(4-) + hydron + octanoate  (cytosol)
   Genes: EEFDBINF_00481

34. fatty-acid-CoA ligase (hexanoate transport via vectoral Co-A coupling) (FACOAL60t2pp)
   ATP(4-) [cytosol] + coenzyme A(4-) [cytosol] + hydron [periplasm] + hexanoate [periplasm] => adenosine 5'-monophosphate(2-) [cytosol] + hydron [cytosol] + hexanoyl-CoA(4-) [cytosol] + diphosphate(3-) [cytosol]
   Genes: EEFDBINF_02126 or EEFDBINF_01994

35. fatty-acid-CoA thioesterase (hexanoate) (FACOAE60)
   H2O + hexanoyl-CoA(4-) => coenzyme A(4-) + hydron + hexanoate  (cytosol)
   Genes: EEFDBINF_00481

36. fatty-acid-CoA ligase (decanoate transport via vectoral Co-A coupling) (FACOAL100t2pp)
   ATP(4-) [cytosol] + coenzyme A(4-) [cytosol] + decanoate [periplasm] + hydron [periplasm] => adenosine 5'-monophosphate(2-) [cytosol] + decanoyl-CoA(4-) [cytosol] + hydron [cytosol] + diphosphate(3-) [cytosol]
   Genes: EEFDBINF_02126 or EEFDBINF_01994

37. fatty-acid-CoA thioesterase (decanoate) (FACOAE100), EC 3.1.2.2
   decanoyl-CoA(4-) + H2O => coenzyme A(4-) + decanoate + hydron  (cytosol)
   Genes: EEFDBINF_00481

38. fatty-acid-CoA ligase (dodecanoate transport via vectoral Co-A coupling) (FACOAL120t2pp)
   ATP(4-) [cytosol] + coenzyme A(4-) [cytosol] + dodecanoate [periplasm] + hydron [periplasm] => adenosine 5'-monophosphate(2-) [cytosol] + lauroyl-CoA(4-) [cytosol] + hydron [cytosol] + diphosphate(3-) [cytosol]
   Genes: EEFDBINF_01994 or EEFDBINF_02126

39. fatty-acid-CoA thioesterase (dodecanoate) (FACOAE120), EC 3.1.2.2
   lauroyl-CoA(4-) + H2O => coenzyme A(4-) + dodecanoate + hydron  (cytosol)
   Genes: EEFDBINF_00481

40. fatty-acid-CoA ligase (tetradecanoate transport via vectoral Co-A coupling) (FACOAL140t2pp)
   ATP(4-) [cytosol] + coenzyme A(4-) [cytosol] + hydron [periplasm] + tetradecanoate [periplasm] => adenosine 5'-monophosphate(2-) [cytosol] + hydron [cytosol] + diphosphate(3-) [cytosol] + myristoyl-CoA(4-) [cytosol]
   Genes: EEFDBINF_01994 or EEFDBINF_02126

41. fatty-acid-CoA thioesterase (tetradecanoate) (FACOAE140), EC 3.1.2.2
   H2O + myristoyl-CoA(4-) => coenzyme A(4-) + hydron + tetradecanoate  (cytosol)
   Genes: EEFDBINF_00481

42. fatty-acid-CoA ligase (octadecenoate transport via vectoral Co-A coupling) (FACOAL181t2pp)
   ATP(4-) [cytosol] + coenzyme A(4-) [cytosol] + hydron [periplasm] + oleate [periplasm] => adenosine 5'-monophosphate(2-) [cytosol] + hydron [cytosol] + oleoyl-CoA(4-) [cytosol] + diphosphate(3-) [cytosol]
   Genes: EEFDBINF_02126 or EEFDBINF_01994

43. fatty-acid-CoA thioesterase (octadecenoate) (FACOAE181)
   H2O + oleoyl-CoA(4-) => coenzyme A(4-) + hydron + oleate  (cytosol)
   Genes: EEFDBINF_00481

44. fatty-acid-CoA ligase (tetradecenoate transport via vectoral Co-A coupling) (FACOAL141t2pp)
   ATP(4-) [cytosol] + coenzyme A(4-) [cytosol] + hydron [periplasm] + myristoleate [periplasm] => adenosine 5'-monophosphate(2-) [cytosol] + hydron [cytosol] + diphosphate(3-) [cytosol] + (9Z)-myristoleoyl-CoA(4-) [cytosol]
   Genes: EEFDBINF_01994 or EEFDBINF_02126

45. fatty-acid-CoA thioesterase (tetradecenoate) (FACOAE141)
   H2O + (9Z)-myristoleoyl-CoA(4-) => coenzyme A(4-) + hydron + myristoleate  (cytosol)
   Genes: EEFDBINF_00481

46. fatty-acid-CoA ligase (hexadecenoate transport via vectoral Co-A coupling) (FACOAL161t2pp)
   ATP(4-) [cytosol] + coenzyme A(4-) [cytosol] + hydron [periplasm] + palmitoleate [periplasm] => adenosine 5'-monophosphate(2-) [cytosol] + hydron [cytosol] + palmitoleoyl-CoA(4-) [cytosol] + diphosphate(3-) [cytosol]
   Genes: EEFDBINF_02126 or EEFDBINF_01994

47. fatty-acid-CoA thioesterase (hexadecenoate) (FACOAE161)
   H2O + palmitoleoyl-CoA(4-) => coenzyme A(4-) + hydron + palmitoleate  (cytosol)
   Genes: EEFDBINF_00481

48. glutamine-fructose-6-phosphate transaminase (GF6PTA), EC 2.6.1.16
   beta-D-fructofuranose 6-phosphate(2-) + L-glutamine => alpha-D-glucosamine 6-phosphate(1-) + L-glutamate(1-)  (cytosol)
   Genes: EEFDBINF_04489

49. Ethanolamine ammonia-lyase (ETHAAL), EC 4.3.1.7
   ethanolaminium(1+) => acetaldehyde + ammonium  (cytosol)
   Genes: EEFDBINF_03036 and EEFDBINF_03035

50. myo-inositol 1-phosphatase (MI1PP), EC 3.1.3.25
   H2O + 1D-myo-inositol 1-phosphate(2-) => myo-inositol + phosphate  (cytosol)
   Genes: EEFDBINF_03124

51. undecaprenyl-diphosphatase (UDCPDP)
   H2O + ditrans,polycis-undecaprenyl diphosphate(3-) => hydron + phosphate + ditrans,polycis-undecaprenyl phosphate(2-)  (cytosol)
   Genes: EEFDBINF_00902 or EEFDBINF_01762 or EEFDBINF_03778

52. undecaprenyl-diphosphatase (periplasm) (UDCPDPpp)
   H2O + ditrans,polycis-undecaprenyl diphosphate(3-) => hydron + phosphate + ditrans,polycis-undecaprenyl phosphate(2-)  (periplasm)
   Genes: EEFDBINF_01762 or EEFDBINF_03778 or EEFDBINF_00902

53. 5-keto-4-deoxyuronate isomerase (KDUI)
   5-dehydro-4-deoxy-D-glucuronate => 3-deoxy-D-glycero-hexo-2,5-diulosonate  (cytosol)
   Genes: EEFDBINF_03451

54. UDPgalactopyranose mutase (UDPGALM), EC 5.4.99.9
   UDP-alpha-D-galactose(2-) => UDP-alpha-D-galactofuranose(2-)  (cytosol)
   Genes: GAP

Genes: EEFDBINF_03898, EEFDBINF_04490, EEFDBINF_04741, EEFDBINF_04546, EEFDBINF_04549, EEFDBINF_02514, EEFDBINF_04746, EEFDBINF_00083, EEFDBINF_00086, EEFDBINF_02528, EEFDBINF_00081, EEFDBINF_00087, EEFDBINF_00084, EEFDBINF_00082, EEFDBINF_04489, EEFDBINF_03036, EEFDBINF_03035, EEFDBINF_03124, EEFDBINF_02515, EEFDBINF_04547, EEFDBINF_04555, EEFDBINF_04544, EEFDBINF_01994, EEFDBINF_02126, EEFDBINF_00902, EEFDBINF_01762, EEFDBINF_03778, EEFDBINF_00481, EEFDBINF_00409, EEFDBINF_00088, EEFDBINF_03451, EEFDBINF_03053, GAP, EEFDBINF_02524